De Novo Triacylglycerol Biosynthesis TG(18:3(9Z,12Z,15Z)/18:3(9Z,12Z,15Z)/24:1(15Z)) (SMP0067091, PW068101)

Organism: Mus musculus
Category: Metabolite Pathway / Metabolic

Summary:
A triglyceride (TG, triacylglycerol, TAG, or triacylglyceride) is an ester derived from glycerol and three fatty acids. Triglycerides are the main constituents of body fat in humans and other animals, as well as vegetable fat. They are also present in the blood to enable the bidirectional transference of adipose fat and blood glucose from the liver, and are a major component of human skin oils (Wikipedia). De novo biosynthesis of triglycerides is also known as the phosphatidic acid pathway, and it is mainly associated with the liver and adipose tissue. All membrane-localized enzymes are coloured dark green in the image. First, dihydroxyacetone phosphate (or glycerone phosphate) from glycolysis is used by the cytosolic enzyme glycerol-3-phosphate dehydrogenase [NAD(+)] to synthesize sn-glycerol 3-phosphate. Second, the mitochondrial outer membrane enzyme glycerol-3-phosphate acyltransferase esterifies an acyl-group to the sn-1 position of sn-glycerol 3-phosphate to form 1-acyl-sn-glycerol 3-phosphate (lysophosphatidic acid or LPA). The next three steps are localized to the endoplasmic reticulum membrane. The enzyme 1-acyl-sn-glycerol-3-phosphate acyltransferase converts LPA into phosphatidic acid (1,2-diacyl-sn-glycerol 3-phosphate) by esterifying an acyl-group to the sn-2 position of the glycerol backbone. Next, magnesium-dependent phosphatidate phosphatase catalyzes the conversion of phosphatidic acid into diacylglycerol. Last, the enzyme diacylglycerol O-acyltransferase synthesizes triacylglycerol from diacylglycerol and a fatty acyl-CoA.

Steps:
1. NADH + Dihydroxyacetone phosphate + Hydrogen Ion => NAD + Glycerol 3-phosphate; enzyme: Glycerol-3-phosphate dehydrogenase [NAD(+)], cytoplasmic (Gpd1)
2. alpha-Linolenoyl-CoA + Glycerol 3-phosphate => Coenzyme A + LPA(18:3(9Z,12Z,15Z)/0:0); enzyme: Glycerol-3-phosphate acyltransferase 1, mitochondrial (Gpam)
3. Transport: LPA(18:3(9Z,12Z,15Z)/0:0) [Mitochondrial Outer Membrane] => LPA(18:3(9Z,12Z,15Z)/0:0) [Endoplasmic Reticulum Membrane]
4. alpha-Linolenoyl-CoA + LPA(18:3(9Z,12Z,15Z)/0:0) => Coenzyme A + PA(18:3(9Z,12Z,15Z)/18:3(9Z,12Z,15Z)); enzyme: 1-acyl-sn-glycerol-3-phosphate acyltransferase beta (Agpat2)
5. Water + PA(18:3(9Z,12Z,15Z)/18:3(9Z,12Z,15Z)) => DG(18:3(9Z,12Z,15Z)/18:3(9Z,12Z,15Z)/0:0) + Phosphate; enzyme: Phosphatidate phosphatase LPIN1 (Lpin1)
6. Nervonoyl-CoA + DG(18:3(9Z,12Z,15Z)/18:3(9Z,12Z,15Z)/0:0) => Coenzyme A + TG(18:3(9Z,12Z,15Z)/18:3(9Z,12Z,15Z)/24:1(15Z)); enzyme: Diacylglycerol O-acyltransferase 1 (Dgat1)

Linked pathways:
Glycolysis via Dihydroxyacetone phosphate

Proteins:
Diacylglycerol O-acyltransferase 1 (Dgat1, Q9Z2A7); Glycerol-3-phosphate acyltransferase 1, mitochondrial (Gpam, Q61586); Phosphatidate phosphatase LPIN1 (Lpin1, Q91ZP3); 1-acyl-sn-glycerol-3-phosphate acyltransferase beta (Agpat2, Q8K3K7); Glycerol-3-phosphate dehydrogenase [NAD(+)], cytoplasmic (Gpd1, P13707)

Metabolites:
Coenzyme A; DG(18:3(9Z,12Z,15Z)/18:3(9Z,12Z,15Z)/0:0); Dihydroxyacetone phosphate; Glycerol 3-phosphate; Hydrogen Ion; LPA(18:3(9Z,12Z,15Z)/0:0); NAD; NADH; Nervonoyl-CoA; PA(18:3(9Z,12Z,15Z)/18:3(9Z,12Z,15Z)); Phosphate; TG(18:3(9Z,12Z,15Z)/18:3(9Z,12Z,15Z)/24:1(15Z)); Water; alpha-Linolenoyl-CoA

References:
PMID 8944226, PMID 3027100, PMID 3755721, PMID 3015943, PMID 11792863, PMID 11138012, PMID 16141072